Path2Models BMID000000140502: Retinol metabolism
Organism: Streptococcus thermophilus (strain ATCC BAA-491 / LMD-9)
2 reactions and 1 gene.
The model assigns no subsystems; reactions are grouped by the KEGG pathway of their KEGG reaction, so a group may be only a fragment of its pathway. Arrows are two-way because the pipeline did not curate directions.

- H(+) + NADH(2-) + retinal ⇌ all-trans-retinol + NAD(+) in the intracellular. retinol:NAD+ oxidoreductase (EC 1.1.1.1, 1.1.1.105), encoded by STER_0949.
- H(+) + retinal + NADPH ⇌ all-trans-retinol + NADP(+) in the intracellular. retinol: NADP+ oxidoreductase (EC 1.1.1.-, 1.1.1.105, 1.1.1.300), encoded by STER_0949.